A KEGG organism pathway
Organism: Bacillus sp. 275 (Prokaryotes > Bacteria > Bacilli > Bacillus)
Genes are placed on KEGG's reference pathway by orthology. The organism may not use every step.

Interactions and regulation (reference wiring, genes placed by orthology)
  BZ167_02310 [moaD] binds BZ167_02330 [moeB].
  BZ167_02310 [moaD] activates BZ167_02315 [MOCS2B].
  BZ167_15725 [iscS]/BZ167_16545 [iscS]/BZ167_16705 [iscS] activates BZ167_02330 [moeB].
  BZ167_15725 [iscS]/BZ167_16545 [iscS]/BZ167_16705 [iscS] activates BZ167_15730 [thiI].
  BZ167_15730 [thiI] binds BZ167_03730 [thiF].
  BZ167_03740 [thiS] activates BZ167_03730 [thiF].

Genes
  BZ167_15725: cysteine desulfurase NifS [K04487; EC 2.8.1.7]
  BZ167_16545: cysteine desulfurase [K04487; EC 2.8.1.7]
  BZ167_16705: cysteine desulfurase NifS [K04487; EC 2.8.1.7]
  BZ167_16710: tRNA 2-thiouridine(34) synthase MnmA [K00566; EC 2.8.1.13]
  BZ167_02315: molybdenum cofactor biosynthesis protein MoaE [K03635; EC 2.8.1.12]
  BZ167_11895: cyclic pyranopterin monophosphate synthase [K03639; EC 4.1.99.22]
  BZ167_02310: molybdopterin synthase sulfur carrier subunit [K03636]
  BZ167_02330: thiamine biosynthesis protein MoeB [K21029; EC 2.7.7.80]
  BZ167_06480: cyclic pyranopterin monophosphate synthase accessory protein [K03637; EC 4.6.1.17]
  BZ167_15790: molybdenum cofactor biosynthesis protein [K03638; EC 2.7.7.75]
  BZ167_15730: tRNA 4-thiouridine(8) synthase ThiI [K03151; EC 2.8.1.4]
  BZ167_03740: thiamine biosynthesis protein ThiS [K03154]
  BZ167_03730: thiamine biosynthesis protein MoeB [K03148; EC 2.7.7.73]

Name of this pathway: Sulfur relay system - Bacillus sp. 275
KEGG pathway bazs04122
Class: Genetic Information Processing > Folding, sorting and degradation
